Pathway: Lipoarabinomannan (LAM) biosynthesis - Mycobacterium intracellulare subsp. intracellulare
KEGG pathway mid00571
Organism: Mycobacterium intracellulare subsp. intracellulare (Prokaryotes > Bacteria > Actinomycetota > Mycobacterium)
Projected from a reference pathway through KEGG orthologs, so not all of it need apply to this organism.
Class: Metabolism > Glycan biosynthesis and metabolism

[Reactions]
  Tetraacylated phosphatidyl-myo-inositol dimannoside => Tetraacylated phosphatidyl-myo-inositol trimannoside. GDP-D-mannose + Tetraacylated phosphatidyl-myo-inositol dimannoside <=> GDP + Tetraacylated phosphatidyl-myo-inositol trimannoside (R11995, EC 2.4.1.-). Catalysed by alpha-1,6-mannosyltransferase: MIP_02990.
  beta-D-Mannosylphosphodecaprenol + Triacylated phosphatidyl-myo-inositol tetramannoside => Triacylated phosphatidyl-myo-inositol pentamannoside. beta-D-Mannosylphosphodecaprenol + Triacylated phosphatidyl-myo-inositol tetramannoside <=> Decaprenol phosphate + Triacylated phosphatidyl-myo-inositol pentamannoside (R11997, EC 2.4.1.-). Catalysed by alpha-1,2-mannosyltransferase: MIP_01930.
  beta-D-Mannosylphosphodecaprenol + Tetraacylated phosphatidyl-myo-inositol tetramannoside => Tetraacylated phosphatidyl-myo-inositol pentamannoside. beta-D-Mannosylphosphodecaprenol + Tetraacylated phosphatidyl-myo-inositol tetramannoside <=> Decaprenol phosphate + Tetraacylated phosphatidyl-myo-inositol pentamannoside (R11998, EC 2.4.1.-). Catalysed by alpha-1,2-mannosyltransferase: MIP_01930.
  GDP-D-mannose + 1-Phosphatidyl-D-myo-inositol => Phosphatidyl-myo-inositol monomannoside. GDP-D-mannose + 1-Phosphatidyl-D-myo-inositol <=> GDP + Phosphatidyl-myo-inositol monomannoside (R12038, EC 2.4.1.345). Catalysed by phosphatidyl-myo-inositol alpha-mannosyltransferase: MIP_05001.
  Phosphatidyl-myo-inositol monomannoside => Triacylated phosphatidyl-myo-inositol monomannoside. Acyl-CoA + Phosphatidyl-myo-inositol monomannoside <=> CoA + Triacylated phosphatidyl-myo-inositol monomannoside (R12039, EC 2.3.1.265). Catalysed by phosphatidylinositol dimannoside acyltransferase: MIP_05002.
  Triacylated phosphatidyl-myo-inositol monomannoside => Triacylated phosphatidyl-myo-inositol dimannoside. GDP-D-mannose + Triacylated phosphatidyl-myo-inositol monomannoside <=> GDP + Triacylated phosphatidyl-myo-inositol dimannoside (R12041, EC 2.4.1.346). Catalysed by phosphatidyl-myo-inositol dimannoside synthase: MIP_03188.
  Triacylated phosphatidyl-myo-inositol dimannoside => Triacylated phosphatidyl-myo-inositol trimannoside. GDP-D-mannose + Triacylated phosphatidyl-myo-inositol dimannoside <=> GDP + Triacylated phosphatidyl-myo-inositol trimannoside (R11994, EC 2.4.1.-). Catalysed by alpha-1,6-mannosyltransferase: MIP_02990.
  Phosphatidyl-myo-inositol monomannoside => Phosphatidyl-myo-inositol dimannoside. GDP-D-mannose + Phosphatidyl-myo-inositol monomannoside <=> GDP + Phosphatidyl-myo-inositol dimannoside (R12040, EC 2.4.1.346). Catalysed by phosphatidyl-myo-inositol dimannoside synthase: MIP_03188.
  Phosphatidyl-myo-inositol dimannoside => Triacylated phosphatidyl-myo-inositol dimannoside. Acyl-CoA + Phosphatidyl-myo-inositol dimannoside <=> CoA + Triacylated phosphatidyl-myo-inositol dimannoside (R12042, EC 2.3.1.265). Catalysed by phosphatidylinositol dimannoside acyltransferase: MIP_05002.

[Other genes on the map]
  MIP_04393: Hypothetical protein [K14340; EC 2.4.1.-]
  MIP_07188: Hypothetical protein [K14340; EC 2.4.1.-]
  MIP_03202: Hypothetical protein [K14337; EC 2.4.1.-]
  MIP_04762: Hypothetical protein [K14339; EC 2.4.1.-]
  MIP_03196: Hypothetical protein [K13671; EC 2.4.1.-]
  MIP_00562: putative arabinosyltransferase C [K11387; EC 2.4.2.-]
  MIP_00528: Hypothetical protein [K13687; EC 2.4.2.-]
  MIP_05118: Hypothetical protein [K16647; EC 2.4.2.47]
  MIP_07313: Hypothetical protein [K16648; EC 2.4.2.-]
  MIP_06818: Hypothetical protein [K23176]
